One subsystem of blankName (saracardoso/Metabolic_Models), a genome-scale metabolic model of Homo sapiens: 29 reactions and 29 genes.

1. MAR04351, EC 5.3.1.6
   ribose-5-phosphate ⇌ ribulose-5-phosphate  (endoplasmic reticulum)
   Genes: RPIA
   Evidence: PMID 14690456, 14988808, 15234337, 2843500

2. MAR04354, EC 5.4.2.2, 5.4.2.7
   ribose-1-phosphate ⇌ ribose-5-phosphate  (cytosol)
   Genes: PGM1 or PGM2
   Evidence: PMID 14953458, 3023765, 5769188, 8050998

3. MAR04052, EC 2.7.6.1
   ATP + ribose-5-phosphate → AMP + H+ + PRPP  (cytosol)
   Genes: PRPS2 or PRPS1 or PRPS1L1
   Evidence: PMID 11101685, 7572345

4. MAR04350, EC 2.7.1.15
   ADP + H+ + ribose-5-phosphate ⇌ ATP + ribose  (cytosol)
   Genes: BABAM2 or RBKS
   Evidence: PMID 13295274, 17618002

5. MAR04841, EC 1.2.1.5
   H+ + NADH + ribose ⇌ NAD+ + ribitol  (cytosol)
   Genes: ALDH3B1 or ALDH3A1 or ALDH3B2 or ALDH1A3
   Evidence: PMID 15234337

6. MAR04352, EC 5.3.1.6
   ribose-5-phosphate ⇌ ribulose-5-phosphate  (cytosol)
   Genes: RPIA
   Evidence: PMID 14690456, 14988808, 15234337, 2843500

7. Ribulose 5-Phosphate 3-Epimerase, EC 5.1.3.1
   2 ribulose-5-phosphate ⇌ 2 D-xylulose-5-phosphate  (cytosol)
   Genes: RPE
   Evidence: PMID 4382012, 13575411

8. MAR04404, EC 2.2.1.1
   D-xylulose-5-phosphate + erythrose-4-phosphate ⇌ fructose-6-phosphate + GAP  (cytosol)
   Genes: TKTL1 or TKTL2 or TKT
   Evidence: PMID 234468, 2495942, 2843500, 3089282, 5141430, 7115375, 7154948, 9924800

9. MAR04565, EC 2.2.1.2
   GAP + sedoheptulose-7-phosphate ⇌ erythrose-4-phosphate + fructose-6-phosphate  (cytosol)
   Genes: TALDO1
   Evidence: PMID 8549825

10. MAR04398, EC 4.1.2.4
   2-deoxy-D-ribose-5-phosphate ⇌ acetaldehyde + GAP  (cytosol)
   Genes: DERA
   Evidence: PMID 4989681, 9226884

11. MAR04501, EC 2.2.1.1
   D-xylulose-5-phosphate + ribose-5-phosphate ⇌ GAP + sedoheptulose-7-phosphate  (cytosol)
   Genes: TKTL1 or TKTL2 or TKT
   Evidence: PMID 13385248, 2495942

12. MAR04477, EC 5.1.3.1
   D-xylulose-5-phosphate → ribulose-5-phosphate  (cytosol)
   Genes: RPE or RPEL1
   Evidence: PMID 15234337, 234468, 2843500 Closed in the default model.

13. MAR04567, EC 2.7.1.11
   ADP + H+ + sedoheptulose-1,7-bisphosphate → ATP + sedoheptulose-7-phosphate  (cytosol)
   Genes: PFKP or PFKL or PFKM
   Evidence: PMID 4084320, 4272358 Closed in the default model.

14. MAR04568, EC 2.7.1.11
   H+ + sedoheptulose-1,7-bisphosphate + UDP → sedoheptulose-7-phosphate + UTP  (cytosol)
   Genes: PFKP or PFKL or PFKM
   Evidence: PMID 11945275 Closed in the default model.

15. MAR04710, EC 5.4.2.7
   2-deoxy-D-ribose-1-phosphate ⇌ 2-deoxy-D-ribose-5-phosphate  (cytosol)
   Genes: PGM2 or ST20
   Evidence: PMID 3023765

16. MAR08074, EC 2.7.1.15
   ATP + deoxyribose → 2-deoxy-D-ribose-5-phosphate + ADP + H+  (cytosol)
   Genes: BABAM2 or RBKS

17. L-Arabinitol 4-Dehydrogenase, EC 3.1.1.4
   NAD+ + D-Arabitol ⇌ H+ + L-xylulose + NADH  (cytosol)
   Evidence: PMID 16435225

18. Hydrolysis of Glycylphenylalanine
   H2O + Glycyl-Phenylalanine → glycine + phenylalanine  (cytosol) Closed in the default model.

19. MAR04304, EC 1.1.1.49
   glucose-6-phosphate + NADP+ → glucono-1,5-lactone-6-phosphate + H+ + NADPH  (endoplasmic reticulum)
   Genes: G6PD
   Evidence: PMID 15774558, 16756494, 2753047, 4169027

20. MAR04623, EC 3.1.1.31
   glucono-1,5-lactone-6-phosphate + H2O → 6-phospho-D-gluconate + H+  (endoplasmic reticulum)
   Genes: H6PD or PGLS
   Evidence: PMID 3858849, 3932573, 6852020, 971315

21. MAR04473, EC 1.1.1.44
   6-phospho-D-gluconate + NADP+ → CO2 + NADPH + ribulose-5-phosphate  (endoplasmic reticulum)
   Genes: PGD
   Evidence: PMID 12398160, 1504088, 15558954, 16756494, 2753047, 3943305, 6212636, 7194116, 7225115, 7623792

22. MAR08653, EC 3.1.1.31
   glucono-1,5-lactone-6-phosphate + H+ + NADH ⇌ glucose-6-phosphate + NAD+  (endoplasmic reticulum)
   Genes: H6PD or PGLS

23. MAR04306, EC 1.1.1.49
   glucono-1,5-lactone-6-phosphate + H+ + NADPH ⇌ glucose-6-phosphate + NADP+  (cytosol)
   Genes: G6PD
   Evidence: PMID 15774558, 16756494, 2753047, 4169027

24. Glucose 6-Phosphate Dehydrogenase
   3 glucose-6-phosphate + 3 NADP+ → 3 glucono-1,5-lactone-6-phosphate + 3 H+ + 3 NADPH  (cytosol)
   Genes: G6PD
   Evidence: PMID 4382012, 13575411

25. MAR04625, EC 3.1.1.31
   glucono-1,5-lactone-6-phosphate + H2O → 6-phospho-D-gluconate + H+  (cytosol)
   Genes: H6PD or PGLS
   Evidence: PMID 3858849, 3932573, 6852020, 971315

26. MAR04474, EC 1.1.1.44
   6-phospho-D-gluconate + NADP+ → CO2 + NADPH + ribulose-5-phosphate  (cytosol)
   Genes: PGD
   Evidence: PMID 12398160, 1504088, 15558954, 16756494, 2753047, 3943305, 6212636, 7194116, 7225115, 7623792

27. MAR04476, EC 2.3.1.57
   6-phospho-D-gluconate + ADP + H+ ⇌ ATP + D-gluconic acid  (cytosol)
   Genes: SAT1 or SAT2
   Evidence: PMID 10978316

28. Phosphogluconate Dehydrogenase, EC 1.1.1.44
   3 6-phospho-D-gluconate + 3 NADP+ → 3 CO2 + 3 NADPH + 3 ribulose-5-phosphate  (cytosol)
   Genes: PGD
   Evidence: PMID 4382012, 13575411

29. 6-Phosphogluconolactonase, EC 3.1.1.31
   3 glucono-1,5-lactone-6-phosphate + 3 H2O → 3 6-phospho-D-gluconate + 3 H+  (cytosol)
   Genes: PGLS
   Evidence: PMID 4382012, 13575411

Genes: PRPS2, PRPS1, PRPS1L1, G6PD, BABAM2, RBKS, RPIA, PGM1, PGM2, DERA, TKTL1, TKTL2, TKT, PGD, SAT1, SAT2, RPE, RPEL1, TALDO1, PFKP, PFKL, PFKM, H6PD, PGLS, ST20, ALDH3B1, ALDH3A1, ALDH3B2, ALDH1A3

Subsystem: Pentose phosphate pathway